A KEGG organism pathway
Organism: Vreelandella sp. F11 (Prokaryotes > Bacteria > other Gammaproteobacteria > Vreelandella)
Genes are placed on KEGG's reference pathway by orthology. The organism may not use every step.
Only part of this genome's gene assignments is listed here.

[Reactions]
Acetyl-CoA => Malonyl-CoA. ATP + Acetyl-CoA + HCO3- <=> ADP + Orthophosphate + Malonyl-CoA (R00742, EC 6.4.1.2). Catalysed by acetyl-CoA carboxylase, biotin carboxylase subunit: accC (ACFIOZ_09845); acetyl-CoA carboxylase carboxyl transferase subunit beta: accD (ACFIOZ_12100); acetyl-CoA carboxylase biotin carboxyl carrier protein: accB (ACFIOZ_09850).
Succinate <=> Fumarate. Quinone + Succinate <=> Hydroquinone + Fumarate (R02164, EC 1.3.5.1). Catalysed by succinate dehydrogenase flavoprotein subunit: sdhA (ACFIOZ_06280); succinate dehydrogenase membrane anchor subunit: sdhD (ACFIOZ_06275); succinate dehydrogenase flavoprotein subunit: frdA (ACFIOZ_19075); succinate dehydrogenase subunit C: ACFIOZ_19065; succinate dehydrogenase subunit D: frdD (ACFIOZ_19060).
Phosphoenolpyruvate => Oxaloacetate. Orthophosphate + Oxaloacetate <=> H2O + Phosphoenolpyruvate + CO2 (R00345, EC 4.1.1.31). Catalysed by phosphoenolpyruvate carboxylase: ppc (ACFIOZ_08950).
Succinate => Succinyl-CoA. ATP + Succinate + CoA <=> ADP + Orthophosphate + Succinyl-CoA (R00405, EC 6.2.1.5). Catalysed by succinyl-CoA synthetase alpha subunit: sucD (ACFIOZ_06310); succinyl-CoA synthetase beta subunit: sucC (ACFIOZ_06305).
Isocitrate => cis-Aconitate. Isocitrate <=> cis-Aconitate + H2O (R01900, EC 4.2.1.3). Catalysed by aconitate hydratase 2 / 2-methylisocitrate dehydratase: acnB (ACFIOZ_11830); aconitate hydratase A / 2-methylisocitrate dehydratase: acnA (ACFIOZ_17720).
cis-Aconitate => Citrate. Citrate <=> cis-Aconitate + H2O (R01325, EC 4.2.1.3). Catalysed by aconitate hydratase 2 / 2-methylisocitrate dehydratase: acnB; aconitate hydratase A / 2-methylisocitrate dehydratase: acnA.
10-Formyltetrahydrofolate => 5,10-Methenyltetrahydrofolate. 5,10-Methenyltetrahydrofolate + H2O <=> 10-Formyltetrahydrofolate + H+ (R01655, EC 3.5.4.9). Catalysed by methylenetetrahydrofolate dehydrogenase (NADP+) / methenyltetrahydrofolate cyclohydrolase: folD (ACFIOZ_10415).
5,10-Methenyltetrahydrofolate => 5,10-Methylenetetrahydrofolate. 5,10-Methylenetetrahydrofolate + NADP+ <=> 5,10-Methenyltetrahydrofolate + NADPH (R01220, EC 1.5.1.5). Catalysed by methylenetetrahydrofolate dehydrogenase (NADP+) / methenyltetrahydrofolate cyclohydrolase: folD.
5,10-Methylenetetrahydrofolate => 5-Methyltetrahydrofolate. 5-Methyltetrahydrofolate + NAD+ <=> 5,10-Methylenetetrahydrofolate + NADH + H+ (R07168, EC 1.5.1.54). Catalysed by methylenetetrahydrofolate reductase (NADH): metF (ACFIOZ_00330).
Acetyl-CoA <=> Acetyl phosphate. Acetyl-CoA + Orthophosphate <=> CoA + Acetyl phosphate (R00230, EC 2.3.1.8). Catalysed by phosphate acetyltransferase: pta (ACFIOZ_05445).

The pathway described above: Carbon fixation pathways in prokaryotes - Vreelandella sp. F11
KEGG pathway vre00720
Class: Metabolism > Energy metabolism

[Modules complete in this genome]
Phosphate acetyltransferase-acetate kinase pathway, acetyl-CoA => acetate (M00579)
